# Butanoate metabolism - Bacillus sp. RZ2MS9
KEGG pathway bacr00650
Organism: Bacillus sp. RZ2MS9 (Prokaryotes > Bacteria > Bacilli > Bacillus)
Projected from a reference pathway through KEGG orthologs, so not all of it need apply to this organism.
Only part of this genome's gene assignments is listed here.
Class: Metabolism > Carbohydrate metabolism

Reactions
  (S)-3-Hydroxy-3-methylglutaryl-CoA => Acetoacetate + Acetyl-CoA. (S)-3-Hydroxy-3-methylglutaryl-CoA <=> Acetyl-CoA + Acetoacetate (R01360, EC 4.1.3.4). Catalysed by hydroxymethylglutaryl-CoA lyase: mvaB (BHV55_12590).
  4-Aminobutanoate <=> Succinate semialdehyde. 4-Aminobutanoate + 2-Oxoglutarate <=> Succinate semialdehyde + L-Glutamate (R01648, EC 2.6.1.19). Catalysed by 4-aminobutyrate aminotransferase / (S)-3-amino-2-methylpropionate transaminase / 5-aminovalerate transaminase: gabT (BHV55_01880).
  Acetoacetyl-CoA <=> Acetoacetate. Acetoacetyl-CoA + Acetate <=> Acetoacetate + Acetyl-CoA (R01359, EC 2.8.3.8). Catalysed by acetate CoA/acetoacetate CoA-transferase alpha subunit: atoD (BHV55_11365).
  Succinate <=> Fumarate. Quinone + Succinate <=> Hydroquinone + Fumarate (R02164, EC 1.3.5.1). Catalysed by succinate dehydrogenase iron-sulfur subunit: sdhB (BHV55_22550).
  Pyruvate => Acetyl-CoA. Acetyl-CoA + Formate <=> CoA + Pyruvate (R00212, EC 2.3.1.54). Catalysed by formate C-acetyltransferase: pflB (BHV55_02630).
  Pyruvate => (S)-2-Acetolactate. (S)-2-Acetolactate + CO2 <=> 2 Pyruvate (R00226, EC 2.2.1.6). Catalysed by acetolactate synthase I/II/III large subunit: alsS (BHV55_04560); acetolactate synthase I/III small subunit: ilvN (BHV55_07405).
  (R)-Acetoin <=> (R,R)-Butane-2,3-diol. (R,R)-Butane-2,3-diol + NAD+ <=> (R)-Acetoin + NADH + H+ (R02946, EC 1.1.1.4). Catalysed by (R,R)-butanediol dehydrogenase / meso-butanediol dehydrogenase / diacetyl reductase: bdhA (BHV55_03520).
  Diacetyl => (R)-Acetoin. (R)-Acetoin + NAD+ <=> Diacetyl + NADH + H+ (R02855, EC 1.1.1.303). Catalysed by (R,R)-butanediol dehydrogenase / meso-butanediol dehydrogenase / diacetyl reductase: bdhA.
  Butanal => Butanoyl-CoA. Butanal + CoA + NAD+ <=> Butanoyl-CoA + NADH + H+ (R01172, EC 1.2.1.10). Catalysed by acetaldehyde dehydrogenase / alcohol dehydrogenase: adhE (BHV55_21900).
  Butanoyl-CoA <=> Butanoylphosphate. Butanoyl-CoA + Orthophosphate <=> CoA + Butanoylphosphate (R01174, EC 2.3.1.19). Catalysed by phosphate butyryltransferase: yqiS (BHV55_20895).
  Butanoyl-CoA => Crotonoyl-CoA. Butanoyl-CoA + FAD <=> FADH2 + Crotonoyl-CoA (R01175, EC 1.3.8.1). Catalysed by butyryl-CoA dehydrogenase: acdA (BHV55_26600).
  Butanoyl-CoA <=> Butanoic acid. Butanoyl-CoA + Acetate <=> Butanoic acid + Acetyl-CoA (R01179, EC 2.8.3.8). Catalysed by acetate CoA/acetoacetate CoA-transferase alpha subunit: atoD.
  meso-2,3-Butanediol <=> (S)-Acetoin. meso-2,3-Butanediol + NAD+ <=> (S)-Acetoin + NADH + H+ (R10504, EC 1.1.1.-). Catalysed by (R,R)-butanediol dehydrogenase / meso-butanediol dehydrogenase / diacetyl reductase: bdhA.
